Desulfovibrio_3 (cgj-tang/MAMBO_MCMC_run): Polycyclic aromatic hydrocarbon degradation
Organism: Nitratidesulfovibrio vulgaris RCH1
3 reactions and 2 genes.
The model file names no subsystems; reactions are grouped by the subsystem or pathway that their identifiers have in BiGG, VMH, KEGG or MetaCyc, so a group may be only a fragment of its pathway.

reaction | equation | compartment | EC | gene rule | PMID
rxn03921_c0: rxn03921 | H2O + NAD + 1-Hydroxy-2-naphthaldehyde <-> NADH + 2 H+ + 1-Hydroxy-2-naphthoate | cytosol_0 | 1.2.1.- | fig|573059.4.peg.2983 | -
rxn07609_c0: rxn07609 | H2O + 2-Hydroxy-6-oxo-6-(2-carboxyphenyl)-hexa-2,4-dienoate <-> H+ + Oxopent-4-enoate + Phthalate | cytosol_0 | 3.7.1.- | fig|573059.4.peg.3102 | -
rxn03915_c0: 2 formylbenzoate NAD oxidoreductase | H2O + NAD + o-Formylbenzoic acid <-> NADH + 2 H+ + Phthalate | cytosol_0 | 1.2.1.78 | fig|573059.4.peg.2983 | -